One subsystem of Skeletal Muscle ['T3(81448)'] (ACabbia/tissueModels-distance), a genome-scale metabolic model of an organism or community that the file does not name: 623 reactions and 149 genes (part 4 of 4).
The model file names no subsystems; reactions are grouped by the subsystem or pathway that their identifiers have in BiGG, VMH, KEGG or MetaCyc, so a group may be only a fragment of its pathway.

- Type IIIAb [extracellular space] <-> Type IIIAb [cytoplasm]. blood group intracellular transport, no gene assigned.
- adenine [extracellular space] <-> adenine [cytoplasm]. adenine reversible transport, cytosol, encoded by HGNC:11004.
- adenosine [extracellular space] <-> adenosine [cytoplasm]. adenosine facilated transport in cytosol, encoded by HGNC:11003 or HGNC:11004.
- ADP-D-ribose(2-) [extracellular space] -> ADP-D-ribose(2-) [cytoplasm]. ADPribose transport, encoded by HGNC:1667.
- androsterone 3-glucosiduronic acid [cytoplasm] + ATP(4-) [cytoplasm] + water [cytoplasm] -> ADP(3-) [cytoplasm] + androsterone 3-glucosiduronic acid [extracellular space] + proton [cytoplasm] + hydrogenphosphate [cytoplasm]. glucuronidated compound transport, encoded by HGNC:51.
- androsterone [extracellular space] <-> androsterone [cytoplasm]. androsterone transport, no gene assigned.
- L-arabinose [extracellular space] <-> L-arabinose [cytoplasm]. L-arabinoase extracellular transport, no gene assigned.
- biotinate [extracellular space] + proton [extracellular space] <-> biotinate [cytoplasm] + proton [cytoplasm]. Biotin reversible transport via proton symport, encoded by HGNC:10922.
- ATP(4-) [cytoplasm] + 3',5'-cyclic AMP(1-) [cytoplasm] + water [cytoplasm] -> ADP(3-) [cytoplasm] + 3',5'-cyclic AMP(1-) [extracellular space] + proton [cytoplasm] + hydrogenphosphate [cytoplasm]. cAMP transport (ATP-dependent), encoded by HGNC:14639 or HGNC:55 or HGNC:56.
- 3',5'-cyclic GMP(1-) [cytoplasm] + ATP(4-) [cytoplasm] + water [cytoplasm] -> 3',5'-cyclic GMP(1-) [extracellular space] + ADP(3-) [cytoplasm] + proton [cytoplasm] + hydrogenphosphate [cytoplasm]. cGMP transport (ATP-dependent), encoded by HGNC:14639 or HGNC:55 or HGNC:56.
- choline [extracellular space] <-> choline [cytoplasm]. Choline uniport, encoded by HGNC:10966 or HGNC:10969.
- 2 chloride [extracellular space] + oxalate(2-) [cytoplasm] -> 2 chloride [cytoplasm] + oxalate(2-) [extracellular space]. chloride transport via oxalate countertransport (2:1), encoded by HGNC:14472.
- (7Z,10Z,13Z,16Z,19Z)-docosapentaenoic acid [extracellular space] <-> (7Z,10Z,13Z,16Z,19Z)-docosapentaenoic acid [cytoplasm]. fatty acid transport via diffusion, no gene assigned.
- carbon monoxide [cytoplasm] <-> carbon monoxide [extracellular space]. CO transporter via diffusion, no gene assigned.
- N-acylsphingosine 1-phosphate(2-) [cytoplasm] <-> N-acylsphingosine 1-phosphate(2-) [extracellular space]. crmp hs transport, no gene assigned.
- cytosine [extracellular space] <-> cytosine [cytoplasm]. cytosine transport via facilated diffusion, encoded by HGNC:11004.
- hydrogen cyanide [extracellular space] <-> hydrogen cyanide [cytoplasm]. Cyanide transport via diffusion (extracellular to cytosol), no gene assigned.
- cytidine [extracellular space] <-> cytidine [cytoplasm]. cytidine facilated transport in cytosol, encoded by HGNC:11003 or HGNC:11004.
- (R)-3-aminoisobutyric acid [cytoplasm] -> (R)-3-aminoisobutyric acid [extracellular space]. D-3-amino-isobutyrate transport, no gene assigned.
- 2'-deoxyadenosine [extracellular space] <-> 2'-deoxyadenosine [cytoplasm]. deoxyadenosine transport via diffusion, encoded by HGNC:11004.
- diglyceride [extracellular space] <-> diglyceride [cytoplasm]. diacylglycerol transport, no gene assigned.
- (4Z,7Z,10Z,13Z,16Z)-docosa-4,7,10,13,16-pentaenoic acid [extracellular space] <-> (4Z,7Z,10Z,13Z,16Z)-docosa-4,7,10,13,16-pentaenoic acid [cytoplasm]. fatty acid transport via diffusion, no gene assigned.
- 2'-deoxycytidine [extracellular space] <-> 2'-deoxycytidine [cytoplasm]. deoxycytidine transport via diffusion, encoded by HGNC:11004.
- glycochenodeoxycholate [extracellular space] <-> glycochenodeoxycholate [cytoplasm]. bile acid intracellular transport, no gene assigned.
- 2'-deoxyguanosine [extracellular space] <-> 2'-deoxyguanosine [cytoplasm]. deoyguanosine transport via diffusion, encoded by HGNC:11004.
- dehydroascorbide(1-) [extracellular space] <-> dehydroascorbide(1-) [cytoplasm]. dehydroascorbate transport (uniport), encoded by HGNC:11005 or HGNC:11007 or HGNC:11009.
- 2'-deoxyinosine [extracellular space] <-> 2'-deoxyinosine [cytoplasm]. deoxyinosine transport via diffusion, encoded by HGNC:11004.
- proton [extracellular space] + (R)-lactate [extracellular space] <-> proton [cytoplasm] + (R)-lactate [cytoplasm]. D-lactate transport via proton symport, encoded by HGNC:10922 or HGNC:10924 or HGNC:10928 or HGNC:16270.
- all-cis-icosa-8,11,14-trienoate [extracellular space] <-> all-cis-icosa-8,11,14-trienoate [cytoplasm]. fatty acid transport via diffusion, encoded by HGNC:10999.
- 2,6 dimethylheptanoyl carnitine [cytoplasm] <-> 2,6 dimethylheptanoyl carnitine [extracellular space]. 2,6 dimethylheptanoyl carnitine transport, no gene assigned.
- 2-deoxy-D-ribose [extracellular space] <-> 2-deoxy-D-ribose [cytoplasm]. deoxyribose transport via diffusion, no gene assigned.
- 2'-deoxyuridine [extracellular space] <-> 2'-deoxyuridine [cytoplasm]. deoxyuridine transport via diffusion, encoded by HGNC:11004.
- icosatetraenoic acid [extracellular space] <-> icosatetraenoic acid [cytoplasm]. fatty acid transport via diffusion, no gene assigned.
- elaidate [extracellular space] <-> elaidate [cytoplasm]. fatty acid transport via diffusion, encoded by HGNC:10996.
- ethanol [extracellular space] <-> ethanol [cytoplasm]. ethanol reversible transport, no gene assigned.
- iron(2+) [extracellular space] -> iron(2+) [cytoplasm]. iron (II) transport, no gene assigned.
- D-fructose [extracellular space] <-> D-fructose [cytoplasm]. D-fructose transport in via uniport, encoded by HGNC:11006 or HGNC:11010 or HGNC:13445 or HGNC:13812 or HGNC:14239.
- Lea glycolipid [extracellular space] <-> Lea glycolipid [cytoplasm]. blood group intracellular transport, no gene assigned.
- alpha-Neu5Ac-(2->3)-beta-D-Gal (1->4)-[alpha-L-Fuc-(1->3)]-beta-D-GlcNAc-(1->3)-beta-D-Gal-(1->4)-beta-D-Glc-(1<->1')-Cer [extracellular space] <-> alpha-Neu5Ac-(2->3)-beta-D-Gal (1->4)-[alpha-L-Fuc-(1->3)]-beta-D-GlcNAc-(1->3)-beta-D-Gal-(1->4)-beta-D-Glc-(1<->1')-Cer [cytoplasm]. blood group intracellular transport, no gene assigned.
- alpha-L-Fuc-(1->2)-beta-D-Gal-(1->4)-[alpha-L-Fuc-(1->3)]-beta-D-GlcNAc-(1->3)-beta-D-Gal-(1->4)-beta-D-Glc-(1->1')-Cer [extracellular space] <-> alpha-L-Fuc-(1->2)-beta-D-Gal-(1->4)-[alpha-L-Fuc-(1->3)]-beta-D-GlcNAc-(1->3)-beta-D-Gal-(1->4)-beta-D-Glc-(1->1')-Cer [cytoplasm]. blood group intracellular transport, no gene assigned.
- Leb glycolipid [extracellular space] <-> Leb glycolipid [cytoplasm]. blood group intracellular transport, no gene assigned.
- Lacto-N-fucopentaosyl III ceramide [extracellular space] <-> Lacto-N-fucopentaosyl III ceramide [cytoplasm]. blood group intracellular transport, no gene assigned.
- fucosyl galactosylgloboside [cytoplasm] <-> fucosyl galactosylgloboside [extracellular space]. fucgalgbside hs transport, no gene assigned.
- (Gal)4 (Glc)1 (GlcNAc)2 (LFuc)1 (Cer)1 [extracellular space] <-> (Gal)4 (Glc)1 (GlcNAc)2 (LFuc)1 (Cer)1 [cytoplasm]. blood group intracellular transport, no gene assigned.
- alpha-D-Gal-(1->3)-beta-D-Gal-(1->4)-[alpha-L-Fuc-(1->3)]-beta-D-GlcNAc-(1->3)-[alpha-D-Gal-(1->3)-beta-D-Gal-(1->4)-[alpha-L-Fuc-(1->3)]-beta-D-GlcNAc-(1->6)]-beta-D-Gal-(1->4)-beta-D-GlcNAc-(1->3)-beta-D-Gal-(1->4)-beta-D-Glc-(1<->1')-Cer [extracellular space] <-> alpha-D-Gal-(1->3)-beta-D-Gal-(1->4)-[alpha-L-Fuc-(1->3)]-beta-D-GlcNAc-(1->3)-[alpha-D-Gal-(1->3)-beta-D-Gal-(1->4)-[alpha-L-Fuc-(1->3)]-beta-D-GlcNAc-(1->6)]-beta-D-Gal-(1->4)-beta-D-GlcNAc-(1->3)-beta-D-Gal-(1->4)-beta-D-Glc-(1<->1')-Cer [cytoplasm]. blood group intracellular transport, no gene assigned.
- D-galactose [extracellular space] <-> D-galactose [cytoplasm]. galactose transport (uniport), encoded by HGNC:11005 or HGNC:11006 or HGNC:11007 or HGNC:13444 or HGNC:13812.
- D-glucosamine [extracellular space] <-> D-glucosamine [cytoplasm]. glucosamine transport (uniport), encoded by HGNC:11005 or HGNC:11006 or HGNC:11009.
- glycocholate [extracellular space] <-> glycocholate [cytoplasm]. bile acid intracellular transport, no gene assigned.
- D-glucopyranose [endoplasmic reticulum] -> D-glucopyranose [extracellular space]. glucose transport via membrane vesicle, no gene assigned.
- glycerate [cytoplasm] -> glycerate [extracellular space]. L-glycerate export, no gene assigned.
- guanosine [extracellular space] <-> guanosine [cytoplasm]. guanosine facilated transport in cytosol, encoded by HGNC:11003 or HGNC:11004.
- alpha-Neu5Ac-(2->8)-alpha-Neu5Ac-(2->3)-beta-Gal-(1->3)-beta-GalNAc-(1->4)-[alpha-Neu5Ac-(2->3)]-beta-Gal-(1->4)-beta-Glc-(1<->1')-Cer [cytoplasm] <-> alpha-Neu5Ac-(2->8)-alpha-Neu5Ac-(2->3)-beta-Gal-(1->3)-beta-GalNAc-(1->4)-[alpha-Neu5Ac-(2->3)]-beta-Gal-(1->4)-beta-Glc-(1<->1')-Cer [extracellular space]. gt1a hs transport, no gene assigned.
- guanine [extracellular space] <-> guanine [cytoplasm]. Guanine transport, encoded by HGNC:11004.
- hydrogen peroxide [extracellular space] <-> hydrogen peroxide [cytoplasm]. hydrogen peroxide transport via diffusion, no gene assigned.
- water [extracellular space] <-> water [cytoplasm]. H2O transport via diffusion, encoded by HGNC:633 or HGNC:634 or HGNC:637 or HGNC:638 or HGNC:642 or HGNC:7103.
- cerotate [extracellular space] <-> cerotate [cytoplasm]. fatty acid transport via diffusion, no gene assigned.
- histaminium [extracellular space] <-> histaminium [cytoplasm]. Histamine uniport, encoded by HGNC:10966 or HGNC:10967 or HGNC:10969.
- 4-hydroxyphenylacetate [cytoplasm] <-> 4-hydroxyphenylacetate [extracellular space]. hydroxyphenylacetate transport via diffusion, no gene assigned.
- margarate [extracellular space] <-> margarate [cytoplasm]. fatty acid transport via diffusion, no gene assigned.
- hypoxanthine [extracellular space] <-> hypoxanthine [cytoplasm]. Hypoxanthine transport, encoded by HGNC:11004.
- inosine [extracellular space] <-> inosine [cytoplasm]. Inosine transport (diffusion), encoded by HGNC:11003 or HGNC:11004.
- keratan sulfate II (core 2-linked) [Golgi apparatus] -> keratan sulfate II (core 2-linked) [extracellular space]. keratan sulfate II (core2) transport, golgi to extracellular, no gene assigned.
- keratan sulfate II (core 4-linked) [Golgi apparatus] -> keratan sulfate II (core 4-linked) [extracellular space]. keratan sulfate II (core4) transport, golgi to extracellular, no gene assigned.
- keratan sulfate I [Golgi apparatus] -> keratan sulfate I [extracellular space]. keratan sulfate I transport, golgi to extracellular, no gene assigned.
- linoleate [extracellular space] <-> linoleate [cytoplasm]. Linoleic acid (n-C18:2) transport in via diffusion, encoded by HGNC:10999.
- alpha-linolenate [extracellular space] <-> alpha-linolenate [cytoplasm]. fatty acid transport via diffusion, encoded by HGNC:10999.
- gamma-linolenate [extracellular space] <-> gamma-linolenate [cytoplasm]. fatty acid transport via diffusion, encoded by HGNC:10999.
- 1-lysophosphatidylcholine [extracellular space] <-> 1-lysophosphatidylcholine [cytoplasm]. lysophosphatidylcholine transport, no gene assigned.
- monoglyceride [extracellular space] <-> monoglyceride [cytoplasm]. monoacylglycerol 2 transport, no gene assigned.
- ATP(4-) [cytoplasm] + water [cytoplasm] + L-Metanephrine [cytoplasm] -> ADP(3-) [cytoplasm] + proton [cytoplasm] + L-Metanephrine [extracellular space] + hydrogenphosphate [cytoplasm]. metanephrine secretion via secretory vesicle (ATP driven), no gene assigned.
- N-Acetyl-beta-D-glucosaminyl-1,2-alpha-D-mannosyl-1,3-(N-acetyl-beta-D-glucosaminyl-1,2-alpha-D-mannosyl-1,6)-(N-acetyl-beta-D-glucosaminyl-1,4)-beta-D-mannosyl-1,4-N-acetyl-beta-D-glucosaminyl-R [Golgi apparatus] -> N-Acetyl-beta-D-glucosaminyl-1,2-alpha-D-mannosyl-1,3-(N-acetyl-beta-D-glucosaminyl-1,2-alpha-D-mannosyl-1,6)-(N-acetyl-beta-D-glucosaminyl-1,4)-beta-D-mannosyl-1,4-N-acetyl-beta-D-glucosaminyl-R [extracellular space]. n2m2nmasn transport, Golgi to extracellular, no gene assigned.
- superoxide [cytoplasm] <-> superoxide [extracellular space]. superoxide anion transport via diffusion (extracellular), no gene assigned.
- dioxygen [extracellular space] <-> dioxygen [cytoplasm]. o2 transport (diffusion), no gene assigned.
- octanoate [extracellular space] <-> octanoate [cytoplasm]. Octanoate transport via diffusion, no gene assigned.
- ATP(4-) [cytoplasm] + water [cytoplasm] + phosphatidylethanolamine [extracellular space] -> ADP(3-) [cytoplasm] + proton [cytoplasm] + phosphatidylethanolamine [cytoplasm] + hydrogenphosphate [cytoplasm]. phosphatidylethanolamine flippase, encoded by HGNC:13531 or HGNC:13542 or HGNC:45.
- phosphatidylethanolamine [extracellular space] <-> phosphatidylethanolamine [cytoplasm]. phosphatidylethanolamine transport, no gene assigned.
- phosphatidylglycerol(1-) [extracellular space] <-> phosphatidylglycerol(1-) [cytoplasm]. phosphatidylglycerol transport, no gene assigned.
- N(2)-phenylacetyl-L-glutaminate [cytoplasm] <-> N(2)-phenylacetyl-L-glutaminate [extracellular space]. PHEACGLN extracellular transport via diffusion, no gene assigned.
- phytanate [extracellular space] <-> phytanate [cytoplasm]. fatty acid transport via diffusion, no gene assigned.
- ATP(4-) [cytoplasm] + water [cytoplasm] + phosphatidyl-L-serine(1-) [extracellular space] -> ADP(3-) [cytoplasm] + proton [cytoplasm] + hydrogenphosphate [cytoplasm] + phosphatidyl-L-serine(1-) [cytoplasm]. phosphatidylserine flippase, encoded by HGNC:13531 or HGNC:13542.
- phosphatidyl-L-serine(1-) [extracellular space] <-> phosphatidyl-L-serine(1-) [cytoplasm]. phosphatidylserine transport, no gene assigned.
- pentadecanoic acid [extracellular space] <-> pentadecanoic acid [cytoplasm]. fatty acid transport via diffusion, no gene assigned.
- pyridoxaminium(1+) [extracellular space] <-> pyridoxaminium(1+) [cytoplasm]. pyridoxamine transport via diffusion, no gene assigned.
- pyridoxine [extracellular space] <-> pyridoxine [cytoplasm]. pyridoxine transport via diffusion, no gene assigned.
- pyridoxal [extracellular space] <-> pyridoxal [cytoplasm]. Pyridoxal transport, no gene assigned.
- proton [extracellular space] + pyruvate [extracellular space] <-> proton [cytoplasm] + pyruvate [cytoplasm]. pyruvate reversible transport via proton symport, encoded by HGNC:10922 or HGNC:10924 or HGNC:10928.
- acetoacetate [cytoplasm] + pyruvate [extracellular space] <-> acetoacetate [extracellular space] + pyruvate [cytoplasm]. Major Facilitator(MFS) TCDB:2.A.1.13.1, encoded by HGNC:10922.
- acetoacetate [extracellular space] + proton [extracellular space] <-> acetoacetate [cytoplasm] + proton [cytoplasm]. acetoacetate transport via proton symport, encoded by HGNC:10922 or HGNC:10928.
- acetate [extracellular space] + acetoacetate [cytoplasm] <-> acetate [cytoplasm] + acetoacetate [extracellular space]. Major Facilitator(MFS) TCDB:2.A.1.13.1, encoded by HGNC:10922.
- 2-hydroxybutyric acid [cytoplasm] + acetate [extracellular space] <-> 2-hydroxybutyric acid [extracellular space] + acetate [cytoplasm]. Major Facilitator(MFS) TCDB:2.A.1.13.1, encoded by HGNC:10922.
- 2-hydroxybutyric acid [extracellular space] + proton [extracellular space] <-> 2-hydroxybutyric acid [cytoplasm] + proton [cytoplasm]. 2-hydroxybutyrate cotransport with proton, encoded by HGNC:10922 or HGNC:10924 or HGNC:10928.
- 2-hydroxybutyric acid [extracellular space] + acetoacetate [cytoplasm] <-> 2-hydroxybutyric acid [cytoplasm] + acetoacetate [extracellular space]. Major Facilitator(MFS) TCDB:2.A.1.13.1, encoded by HGNC:10922.
- 2-hydroxybutyric acid [cytoplasm] + pyruvate [extracellular space] <-> 2-hydroxybutyric acid [extracellular space] + pyruvate [cytoplasm]. Major Facilitator(MFS) TCDB:2.A.1.13.1, encoded by HGNC:10922.
- 2-hydroxybutyric acid [cytoplasm] + formate [extracellular space] <-> 2-hydroxybutyric acid [extracellular space] + formate [cytoplasm]. Major Facilitator(MFS) TCDB:2.A.1.13.1, encoded by HGNC:10922.
- 2-hydroxybutyric acid [cytoplasm] + propionate [extracellular space] <-> 2-hydroxybutyric acid [extracellular space] + propionate [cytoplasm]. Major Facilitator(MFS) TCDB:2.A.1.13.1, encoded by HGNC:10922.
- 2-hydroxybutyric acid [cytoplasm] + (S)-lactate [extracellular space] <-> 2-hydroxybutyric acid [extracellular space] + (S)-lactate [cytoplasm]. Major Facilitator(MFS) TCDB:2.A.1.13.1, encoded by HGNC:10922.
- 2-hydroxybutyric acid [cytoplasm] + butyrate [extracellular space] <-> 2-hydroxybutyric acid [extracellular space] + butyrate [cytoplasm]. Major Facilitator(MFS) TCDB:2.A.1.13.1, encoded by HGNC:10922.
- 2-hydroxybutyric acid [cytoplasm] + (R)-3-hydroxybutyrate [extracellular space] <-> 2-hydroxybutyric acid [extracellular space] + (R)-3-hydroxybutyrate [cytoplasm]. Major Facilitator(MFS) TCDB:2.A.1.13.1, encoded by HGNC:10922.
- (R)-3-hydroxybutyrate [cytoplasm] + pyruvate [extracellular space] <-> (R)-3-hydroxybutyrate [extracellular space] + pyruvate [cytoplasm]. Major Facilitator(MFS) TCDB:2.A.1.13.1, encoded by HGNC:10922.
- acetate [extracellular space] + (R)-3-hydroxybutyrate [cytoplasm] <-> acetate [cytoplasm] + (R)-3-hydroxybutyrate [extracellular space]. Major Facilitator(MFS) TCDB:2.A.1.13.1, encoded by HGNC:10922.
- acetate [cytoplasm] + pyruvate [extracellular space] <-> acetate [extracellular space] + pyruvate [cytoplasm]. Major Facilitator(MFS) TCDB:2.A.1.13.1, encoded by HGNC:10922.
- acetate [extracellular space] + formate [cytoplasm] <-> acetate [cytoplasm] + formate [extracellular space]. Major Facilitator(MFS) TCDB:2.A.1.13.1, encoded by HGNC:10922.
- acetate [extracellular space] + propionate [cytoplasm] <-> acetate [cytoplasm] + propionate [extracellular space]. Major Facilitator(MFS) TCDB:2.A.1.13.1, encoded by HGNC:10922.
- acetate [extracellular space] + (S)-lactate [cytoplasm] <-> acetate [cytoplasm] + (S)-lactate [extracellular space]. Major Facilitator(MFS) TCDB:2.A.1.13.1, encoded by HGNC:10922.
- acetate [extracellular space] + butyrate [cytoplasm] <-> acetate [cytoplasm] + butyrate [extracellular space]. Major Facilitator(MFS) TCDB:2.A.1.13.1, encoded by HGNC:10922.
- butyrate [extracellular space] + proton [extracellular space] <-> butyrate [cytoplasm] + proton [cytoplasm]. Butyrate transport via proton symport, reversible, encoded by HGNC:10922.
- butyrate [cytoplasm] + pyruvate [extracellular space] <-> butyrate [extracellular space] + pyruvate [cytoplasm]. Major Facilitator(MFS) TCDB:2.A.1.13.1, encoded by HGNC:10922.
- butyrate [cytoplasm] + formate [extracellular space] <-> butyrate [extracellular space] + formate [cytoplasm]. Major Facilitator(MFS) TCDB:2.A.1.13.1, encoded by HGNC:10922.
- butyrate [cytoplasm] + propionate [extracellular space] <-> butyrate [extracellular space] + propionate [cytoplasm]. Major Facilitator(MFS) TCDB:2.A.1.13.1, encoded by HGNC:10922.
- acetoacetate [extracellular space] + butyrate [cytoplasm] <-> acetoacetate [cytoplasm] + butyrate [extracellular space]. Major Facilitator(MFS) TCDB:2.A.1.13.1, encoded by HGNC:10922.
- acetoacetate [cytoplasm] + formate [extracellular space] <-> acetoacetate [extracellular space] + formate [cytoplasm]. Major Facilitator(MFS) TCDB:2.A.1.13.1, encoded by HGNC:10922.
- acetoacetate [cytoplasm] + propionate [extracellular space] <-> acetoacetate [extracellular space] + propionate [cytoplasm]. Major Facilitator(MFS) TCDB:2.A.1.13.1, encoded by HGNC:10922.
- acetoacetate [cytoplasm] + (S)-lactate [extracellular space] <-> acetoacetate [extracellular space] + (S)-lactate [cytoplasm]. Major Facilitator(MFS) TCDB:2.A.1.13.1, encoded by HGNC:10922.
- acetoacetate [cytoplasm] + all-trans-retinoate [extracellular space] <-> acetoacetate [extracellular space] + all-trans-retinoate [cytoplasm]. Major Facilitator(MFS) TCDB:2.A.1.13.1, no gene assigned.
- acetoacetate [extracellular space] + (R)-3-hydroxybutyrate [cytoplasm] <-> acetoacetate [cytoplasm] + (R)-3-hydroxybutyrate [extracellular space]. Major Facilitator(MFS) TCDB:2.A.1.13.1, encoded by HGNC:10922.
- (R)-3-hydroxybutyrate [cytoplasm] + formate [extracellular space] <-> (R)-3-hydroxybutyrate [extracellular space] + formate [cytoplasm]. Major Facilitator(MFS) TCDB:2.A.1.13.1, encoded by HGNC:10922.
- (R)-3-hydroxybutyrate [cytoplasm] + propionate [extracellular space] <-> (R)-3-hydroxybutyrate [extracellular space] + propionate [cytoplasm]. Major Facilitator(MFS) TCDB:2.A.1.13.1, encoded by HGNC:10922.
- (R)-3-hydroxybutyrate [cytoplasm] + (S)-lactate [extracellular space] <-> (R)-3-hydroxybutyrate [extracellular space] + (S)-lactate [cytoplasm]. Major Facilitator(MFS) TCDB:2.A.1.13.1, encoded by HGNC:10922.
- (R)-3-hydroxybutyrate [cytoplasm] + butyrate [extracellular space] <-> (R)-3-hydroxybutyrate [extracellular space] + butyrate [cytoplasm]. Major Facilitator(MFS) TCDB:2.A.1.13.1, encoded by HGNC:10922.
- butyrate [cytoplasm] + (S)-lactate [extracellular space] <-> butyrate [extracellular space] + (S)-lactate [cytoplasm]. Major Facilitator(MFS) TCDB:2.A.1.13.1, encoded by HGNC:10922.
- proton [extracellular space] + (S)-lactate [extracellular space] <-> proton [cytoplasm] + (S)-lactate [cytoplasm]. L-lactate reversible transport via proton symport, encoded by HGNC:10922 or HGNC:10924 or HGNC:10928 or HGNC:16270.
- (S)-lactate [cytoplasm] + pyruvate [extracellular space] <-> (S)-lactate [extracellular space] + pyruvate [cytoplasm]. Major Facilitator(MFS) TCDB:2.A.1.13.1, encoded by HGNC:10922.
- formate [extracellular space] + (S)-lactate [cytoplasm] <-> formate [cytoplasm] + (S)-lactate [extracellular space]. Major Facilitator(MFS) TCDB:2.A.1.13.1, encoded by HGNC:10922.
- formate [cytoplasm] + pyruvate [extracellular space] <-> formate [extracellular space] + pyruvate [cytoplasm]. Major Facilitator(MFS) TCDB:2.A.1.13.1, encoded by HGNC:10922.
- formate [extracellular space] + propionate [cytoplasm] <-> formate [cytoplasm] + propionate [extracellular space]. Major Facilitator(MFS) TCDB:2.A.1.13.1, encoded by HGNC:10922.
- propionate [cytoplasm] + pyruvate [extracellular space] <-> propionate [extracellular space] + pyruvate [cytoplasm]. Major Facilitator(MFS) TCDB:2.A.1.13.1, encoded by HGNC:10922.
- (S)-lactate [cytoplasm] + propionate [extracellular space] <-> (S)-lactate [extracellular space] + propionate [cytoplasm]. Major Facilitator(MFS) TCDB:2.A.1.13.1, encoded by HGNC:10922.
- all-trans-retinoate [cytoplasm] <-> all-trans-retinoate [extracellular space]. retinoic acid transport, no gene assigned.
- D-ribose [extracellular space] <-> D-ribose [cytoplasm]. ribose transport via diffusion, no gene assigned.
- proton [extracellular space] + D-ribose [extracellular space] -> proton [cytoplasm] + D-ribose [cytoplasm]. ribose transport in via proton symporter, no gene assigned.
- PA6 [Golgi apparatus] -> PA6 [extracellular space]. s2l2fn2m2masn transport, Golgi to extracellular, no gene assigned.
- sphinganine 1-phosphate(1-) [cytoplasm] <-> sphinganine 1-phosphate(1-) [extracellular space]. sph1p transport, no gene assigned.
- sphingosine 1-phosphate(1-) [cytoplasm] <-> sphingosine 1-phosphate(1-) [extracellular space]. sphingosine-1-phosphate transport, no gene assigned.
- serotonin(1+) [extracellular space] <-> serotonin(1+) [cytoplasm]. Serotonin uniport, encoded by HGNC:10963 or HGNC:10966.
- proton [extracellular space] + serotonin(1+) [extracellular space] <-> proton [cytoplasm] + serotonin(1+) [cytoplasm]. serotonin transport by ENT4, encoded by HGNC:23097.
- all-cis-octadeca-6,9,12,15-tetraenoic acid [extracellular space] <-> all-cis-octadeca-6,9,12,15-tetraenoic acid [cytoplasm]. fatty acid transport via diffusion, no gene assigned.
- taurocholate [extracellular space] <-> taurocholate [cytoplasm]. bile acid intracellular transport, no gene assigned.
- thiocyanate [cytoplasm] -> thiocyanate [extracellular space]. Thiocyanate transport via diffusion (cytosol to extracellular), no gene assigned.
- (6Z,9Z,12Z,15Z,18Z,21Z)-tetracosahexaenoate [extracellular space] <-> (6Z,9Z,12Z,15Z,18Z,21Z)-tetracosahexaenoate [cytoplasm]. fatty acid transport via diffusion, no gene assigned.
- (6Z,9Z,12Z,15Z,18Z)-tetracosapentaenoate [extracellular space] <-> (6Z,9Z,12Z,15Z,18Z)-tetracosapentaenoate [cytoplasm]. fatty acid transport via diffusion, no gene assigned.
- water [cytoplasm] + (6S)-5,6,7,8-tetrahydrofolate(2-) [extracellular space] <-> water [extracellular space] + (6S)-5,6,7,8-tetrahydrofolate(2-) [cytoplasm]. tetrahydrofolate transport via anion exchange, encoded by HGNC:10937.
- proton [cytoplasm] + thiamine(1+) [extracellular space] <-> proton [extracellular space] + thiamine(1+) [cytoplasm]. Thiamine transport in via proton  antiport, encoded by HGNC:10938 or HGNC:16266.
- thymidine [extracellular space] -> thymidine [cytoplasm]. thymd transport, encoded by HGNC:11003 or HGNC:11004.
- proton [extracellular space] + thymidine [extracellular space] <-> proton [cytoplasm] + thymidine [cytoplasm]. thymidine transport in via proton symport reversible, encoded by HGNC:16484.
- thymine [extracellular space] <-> thymine [cytoplasm]. thymine reversible transport via facilated diffusion, encoded by HGNC:11004.
- all-cis-5,8,11,14,17-icosapentaenoate [extracellular space] <-> all-cis-5,8,11,14,17-icosapentaenoate [cytoplasm]. fatty acid transport via diffusion, no gene assigned.
- ATP(4-) [cytoplasm] + water [cytoplasm] + testosterone 17-glucosiduronic acid [cytoplasm] -> ADP(3-) [cytoplasm] + proton [cytoplasm] + hydrogenphosphate [cytoplasm] + testosterone 17-glucosiduronic acid [extracellular space]. glucuronidated compound transport, encoded by HGNC:51.
- testosterone [extracellular space] <-> testosterone [cytoplasm]. Testosterone transport, no gene assigned.
- myristate [extracellular space] <-> myristate [cytoplasm]. tetradecanoate (transport), encoded by HGNC:10996.
- uracil [extracellular space] <-> uracil [cytoplasm]. uracil transport via facilated diffusion, encoded by HGNC:11004.
- Urea [extracellular space] <-> Urea [cytoplasm]. Urea transport via facilitate diffusion, encoded by HGNC:10918 or HGNC:10919 or HGNC:11036 or HGNC:11040.
- water [extracellular space] + Urea [extracellular space] <-> water [cytoplasm] + Urea [cytoplasm]. urea, water cotransport, encoded by HGNC:11036.
- uridine [extracellular space] <-> uridine [cytoplasm]. uridine facilated transport in cytosol, encoded by HGNC:11003 or HGNC:11004.
- trans-vaccenate [extracellular space] <-> trans-vaccenate [cytoplasm]. fatty acid transport via diffusion, no gene assigned.
- calciol [cytoplasm] -> calciol [extracellular space]. Vitamin D3 release, no gene assigned.
- 16-hydroxypalmitate [extracellular space] <-> 16-hydroxypalmitate [cytoplasm]. xenobiotic transport, no gene assigned.
- 7alpha,26-dihydroxycholesterol [cytoplasm] <-> 7alpha,26-dihydroxycholesterol [extracellular space]. 27 trihydroxy cholesterol transport, no gene assigned.
- xylitol [extracellular space] <-> xylitol [cytoplasm]. Xylitol transport via passive diffusion, no gene assigned.
- pyridoxal 5'-phosphate(2-) [extracellular space] <-> pyridoxal 5'-phosphate(2-) [cytoplasm]. Diffusion, no gene assigned.
- UTP(4-) [cytoplasm] <-> UTP(4-) [extracellular space]. Facilitated diffusion, no gene assigned.
- ATP(4-) [endoplasmic reticulum] + cholesterol [endoplasmic reticulum] + water [endoplasmic reticulum] -> ADP(3-) [endoplasmic reticulum] + cholesterol [extracellular space] + proton [endoplasmic reticulum] + hydrogenphosphate [endoplasmic reticulum]. ATP-binding Cassette (ABC) TCDB:3.A.1.204.5, encoded by HGNC:13886 and HGNC:13887.
- ATP(4-) [cytoplasm] <-> ATP(4-) [extracellular space]. ATP Exporter (ATP-E) TCDB:9.A.6.1.1, no gene assigned.
- formaldehyde [extracellular space] <-> formaldehyde [cytoplasm]. Free diffusion, no gene assigned.
- ATP(4-) [cytoplasm] + glutathionate(1-) [cytoplasm] + water [cytoplasm] -> ADP(3-) [cytoplasm] + glutathionate(1-) [extracellular space] + proton [cytoplasm] + hydrogenphosphate [cytoplasm]. ATP-binding Cassette (ABC) TCDB:3.A.1.208.15, encoded by HGNC:56.
- estrone 3-sulfate(1-) [extracellular space] <-> estrone 3-sulfate(1-) [cytoplasm]. Organic anion transporter 5 Utilized transport, encoded by HGNC:18057.
- dodecanoate [extracellular space] -> dodecanoate [cytoplasm]. Proposed Fatty Acid Transporter (FAT) TCDB:4.C.1.1.5, no gene assigned.
- ATP(4-) [cytoplasm] + coenzyme A(4-) [cytoplasm] + linoleate [extracellular space] -> AMP(2-) [cytoplasm] + linoleoyl-CoA [cytoplasm] + diphosphate(3-) [cytoplasm]. uptake of linoleic acid by the enterocytes, no gene assigned.
- proton [extracellular space] + nicotinic acid [extracellular space] -> proton [cytoplasm] + nicotinic acid [cytoplasm]. Transport of Nicotinate, encoded by HGNC:8494.
- coenzyme Q10 [extracellular space] <-> coenzyme Q10 [cytoplasm]. Transport of q10, no gene assigned.
- iron(2+) [extracellular space] + proton [extracellular space] -> iron(2+) [cytoplasm] + proton [cytoplasm]. uptake of food iron by DMT1 transporter, encoded by HGNC:10908.
- ubiquinol-10 [cytoplasm] <-> ubiquinol-10 [extracellular space]. transport of ubiquinol into lymph, no gene assigned.
- S-sulfo-L-cysteine [cytoplasm] <-> S-sulfo-L-cysteine [extracellular space]. Exit of sulfocysteine into extra-cellular space, no gene assigned.
- 4-methyl-2-oxopentanoate [extracellular space] <-> 4-methyl-2-oxopentanoate [cytoplasm]. Transport of 4-methyl-2-oxopentanoate, no gene assigned.
- 5'-S-methyl-5'-thioadenosine [extracellular space] <-> 5'-S-methyl-5'-thioadenosine [cytoplasm]. Transport of 5-S-methyl-5-thioadenosine, no gene assigned.
- S-adenosyl-L-homocysteine [extracellular space] <-> S-adenosyl-L-homocysteine [cytoplasm]. Transport of S-adenosyl-L-homocysteine, no gene assigned.
- ATP(4-) [cytoplasm] + 17beta-estradiol 3-glucosiduronic acid [extracellular space] + water [cytoplasm] -> ADP(3-) [cytoplasm] + 17beta-estradiol 3-glucosiduronic acid [cytoplasm] + proton [cytoplasm] + hydrogenphosphate [cytoplasm]. 17beta-estradiol 3-glucosiduronic acid transport by ABCA8, encoded by HGNC:38.
- ATP(4-) [cytoplasm] + estrone 3-sulfate(1-) [extracellular space] + water [cytoplasm] -> ADP(3-) [cytoplasm] + estrone 3-sulfate(1-) [cytoplasm] + proton [cytoplasm] + hydrogenphosphate [cytoplasm]. estrone-sulphate transport by ABCA8, encoded by HGNC:38.
- glycerol [extracellular space] + water [extracellular space] <-> glycerol [cytoplasm] + water [cytoplasm]. water and glycerol transport by AQP, encoded by HGNC:16029 or HGNC:636 or HGNC:640 or HGNC:643.
- ATP(4-) [cytoplasm] + water [cytoplasm] + leukotriene C4(2-) [extracellular space] -> ADP(3-) [cytoplasm] + proton [cytoplasm] + leukotriene C4(2-) [cytoplasm] + hydrogenphosphate [cytoplasm]. leukotriene transport by ABCA8, encoded by HGNC:38.
- ATP(4-) [cytoplasm] + water [cytoplasm] + taurocholate [extracellular space] -> ADP(3-) [cytoplasm] + proton [cytoplasm] + hydrogenphosphate [cytoplasm] + taurocholate [cytoplasm]. bile acid transport by ABCA8, encoded by HGNC:38.
- 5-methyltetrahydrofolate(2-) [extracellular space] + water [cytoplasm] <-> 5-methyltetrahydrofolate(2-) [cytoplasm] + water [extracellular space]. 5-methyltetrahydrofolate transport via anion exchange, encoded by HGNC:10937.
- 5-methyltetrahydrofolate(2-) [cytoplasm] -> 5-methyltetrahydrofolate(2-) [extracellular space]. transport of THF into the protal blood, no gene assigned.
- ATP(4-) [cytoplasm] + bis(beta-glucosyluronate)bilirubin [cytoplasm] + water [cytoplasm] -> ADP(3-) [cytoplasm] + bis(beta-glucosyluronate)bilirubin [extracellular space] + proton [cytoplasm] + hydrogenphosphate [cytoplasm]. bilirubin beta-diglucuronide transport MDR, encoded by HGNC:51 or HGNC:53 or HGNC:54.
- bis(beta-glucosyluronate)bilirubin [extracellular space] <-> bis(beta-glucosyluronate)bilirubin [cytoplasm]. Organic anion transporter 5 Utilized transport, encoded by HGNC:18057.
- ATP(4-) [cytoplasm] + mono(glucosyluronic acid)bilirubin(2-) [cytoplasm] + water [cytoplasm] -> ADP(3-) [cytoplasm] + mono(glucosyluronic acid)bilirubin(2-) [extracellular space] + proton [cytoplasm] + hydrogenphosphate [cytoplasm]. bilirubin monoglucuronide transport MDR, encoded by HGNC:51.
- mono(glucosyluronic acid)bilirubin(2-) [extracellular space] <-> mono(glucosyluronic acid)bilirubin(2-) [cytoplasm]. Organic anion transporter 5 Utilized transport, encoded by HGNC:18057.
- (15Z)-tetracosenoate [extracellular space] <-> (15Z)-tetracosenoate [cytoplasm]. fatty acid transport via diffusion, no gene assigned.
- beta-alanine [cytoplasm] <-> beta-alanine [extracellular space]. Amino acid transporter ATB0+ Facilitated diffusion, no gene assigned.
- beta-alanine [extracellular space] + chloride [extracellular space] + 2 sodium(1+) [extracellular space] -> beta-alanine [cytoplasm] + chloride [cytoplasm] + 2 sodium(1+) [cytoplasm]. transport of beta alanine into the intestinal cells by beta transport system, encoded by HGNC:11052.
- chloride [extracellular space] + 2 sodium(1+) [extracellular space] + taurine [extracellular space] -> chloride [cytoplasm] + 2 sodium(1+) [cytoplasm] + taurine [cytoplasm]. transport of taurine into the intestinal cells by beta transport system, encoded by HGNC:11052.

Subsystem: Transport, extracellular